Histidine metabolism in Escherichia coli KTE209
Subsystem of AGORA2 Escherichia coli KTE209, a genome-scale metabolic model of Escherichia coli KTE209, version 2.01. It holds 16 reactions and 18 genes.

1. ATP phosphoribosyltransferase (ATPPRT), EC 2.4.2.17
   ATP + 5-Phospho-alpha-D-ribose 1-diphosphate => Diphosphate + 1-(5-Phosphoribosyl)-ATP  (cytosol)
   Genes: 1181755.3.22_1.peg

2. phosphoribosyl-ATP pyrophosphatase (PRATPP), EC 3.6.1.31
   Water + 1-(5-Phosphoribosyl)-ATP => proton + Diphosphate + 1-(5-Phosphoribosyl)-AMP  (cytosol)
   Genes: 1181755.3.29_5_4.peg

3. phosphoribosyl-AMP cyclohydrolase (PRAMPC), EC 3.5.4.19
   Water + 1-(5-Phosphoribosyl)-AMP => 1-(5-Phosphoribosyl)-5-[(5-phosphoribosylamino)methylideneamino]imidazole-4-carboxamide  (cytosol)
   Genes: 1181755.3.29_5_4.peg

4. 1-(5-phosphoribosyl)-5-[(5-phosphoribosylamino)methylideneamino)imidazole-4-carboxamide isomerase (PRMICI), EC 5.3.1.16
   1-(5-Phosphoribosyl)-5-[(5-phosphoribosylamino)methylideneamino]imidazole-4-carboxamide <=> 5-[(5-phospho-1-deoxyribulos-1-ylamino)methylideneamino]-1-(5-phosphoribosyl)imidazole-4-carboxamide  (cytosol)
   Genes: 1181755.3.27_6.peg

5. Imidazole-glycerol-3-phosphate synthase (IG3PS), EC 2.4.2.-
   L-glutamine + 5-[(5-phospho-1-deoxyribulos-1-ylamino)methylideneamino]-1-(5-phosphoribosyl)imidazole-4-carboxamide => 5-Amino-1-(5-Phospho-D-ribosyl)imidazole-4-carboxamide + D-erythro-1-(Imidazol-4-yl)glycerol 3-phosphate + L-glutamate + proton  (cytosol)
   Genes: 1181755.3.26_7.peg

6. imidazoleglycerol-phosphate dehydratase (IGPDH), EC 4.2.1.19
   D-erythro-1-(Imidazol-4-yl)glycerol 3-phosphate => Water + 3-(Imidazol-4-yl)-2-oxopropyl phosphate  (cytosol)
   Genes: 1181755.3.25_11_8.peg

7. Histidinol-phosphate aminotransferase (EC 2.6.1.9) (HSTPTr)
   2-Oxoglutarate + L-Histidinol phosphate <=> L-glutamate + 3-(Imidazol-4-yl)-2-oxopropyl phosphate  (cytosol)
   Genes: 1181755.3.24_9.peg

8. formimidoylglutamase (FGLU), EC 3.5.3.8
   N-Formimidoyl-L-glutamate + Water + proton => Formamide + L-glutamate  (cytosol)
   Genes: A15S_RS12820

9. histidinol-phosphatase (HISTP), EC 3.1.3.15
   Water + L-Histidinol phosphate => L-Histidinol + hydrogenphosphate  (cytosol)
   Genes: 1181755.3.25_11_8.peg

10. histidinol dehydrogenase (HISTD), EC 1.1.1.23
   Water + L-Histidinol + 2 Nicotinamide adenine dinucleotide => 3 proton + L-histidine + 2 Nicotinamide adenine dinucleotide - reduced  (cytosol)
   Genes: 1181755.3.23_15.peg

11. Histidine Decarboxylase (HISDC), EC 4.1.1.22, 4.1.1.28
   proton + L-histidine => Carbon dioxide + Histamine  (cytosol)
   Genes: WP_001005579.1 or A15S_RS13090

12. L-histidinol:NAD+ oxidoreductase (HISTDOX)
   L-Histidinol + Nicotinamide adenine dinucleotide <=> proton + L-Histidinal + Nicotinamide adenine dinucleotide - reduced  (cytosol)
   Genes: (WP_001617113.1 or A15S_RS23215) or (A15S_RS23215 or WP_001617113.1)

13. L-histidinal:NAD+ oxidoreductase (HISTLOX)
   Water + L-Histidinal + Nicotinamide adenine dinucleotide => 2 proton + L-histidine + Nicotinamide adenine dinucleotide - reduced  (cytosol)
   Genes: (A15S_RS23215 or WP_001617113.1) or (WP_001617113.1 or A15S_RS23215)

14. Imidazole Acetaldeyde Dehydrogenase (IMACTD), EC 1.2.1.3
   Water + imidazole-4-acetaldehyde + Nicotinamide adenine dinucleotide => 2 proton + imidazol-4-ylacetate + Nicotinamide adenine dinucleotide - reduced  (cytosol)
   Genes: WP_001075697.1 or WP_000153502.1 or WP_000183973.1 or WP_000115964.1

15. iad[c] amidohydrolase (INHINDH), EC 3.5.1.4
   Water + Indole-3-acetamide => indole-3-acetate + Ammonium  (cytosol)
   Genes: A15S_RS09185

16. N-Formyl-L-aspartate amidohydrolase (NFASPAH)
   Water + N-Formyl-L-aspartate <=> L-aspartate + Formate  (cytosol)
   Genes: A15S_RS02435